Amino sugar and nucleotide sugar metabolism in Aeromonas salmonicida subsp. salmonicida A449
Subsystem of KBase model GCF_000196395.1, a genome-scale metabolic model of Aeromonas salmonicida subsp. salmonicida A449. It holds 11 reactions and 14 genes.
The model file names no subsystems; reactions are grouped by the subsystem or pathway that their identifiers have in BiGG, VMH, KEGG or MetaCyc, so a group may be only a fragment of its pathway.

- H2O + N-Acetyl-D-glucosamine 6-phosphate ⇌ Acetate + D-Glucosamine phosphate in the cytosol. N-Acetyl-D-glucosamine-6-phosphate amidohydrolase (EC 3.5.1.25), encoded by ASA_RS14110. KEGG R02059.
- H2O + D-Glucosamine phosphate → NH3 + D-fructose-6-phosphate in the cytosol. D-glucosamine-6-phosphate aminohydrolase (ketol isomerizing) (EC 3.5.99.6), encoded by ASA_RS14105. KEGG R00765.
- D-Glucosamine1-phosphate ⇌ D-Glucosamine phosphate in the cytosol. D-Glucosamine 1-phosphate 1,6-phosphomutase (EC 5.4.2.10), encoded by ASA_RS05110. KEGG R02060.
- H2O + Phosphoenolpyruvate + N-Acetyl-D-mannosamine → Phosphate + Neu5Ac in the cytosol. phosphoenolpyruvate:N-acetyl-D-mannosamine C-(1-carboxyvinyl)transferase (phosphate-hydrolysing, 2-carboxy-2-oxoethyl-forming) (EC 2.5.1.56, 4.1.3.19), encoded by ASA_RS00875. KEGG R01804.
- CTP + Neu5Ac → PPi + H+ + CMP-N-acetylneuraminate in the cytosol. CTP:N-acetylneuraminate cytidylyltransferase (EC 2.7.7.43), encoded by ASA_RS00885. KEGG R01117.
- NADP + UDP-MurNAc ⇌ NADPH + H+ + UDP-N-acetylglucosamine enolpyruvate in the cytosol. UDP-N-acetylmuramate:NADP+ oxidoreductase (EC 1.1.1.158, 1.3.1.98), encoded by ASA_RS01460. KEGG R03192.
- UDP-N-acetylglucosamine + Phosphoenolpyruvate ⇌ Phosphate + UDP-N-acetylglucosamine enolpyruvate in the cytosol. Phosphoenolpyruvate:UDP-N-acetyl-D-glucosamine 1-carboxyvinyl-transferase (EC 2.5.1.7), encoded by ASA_RS01625. KEGG R00660.
- H2O + Chitobiose → 2 N-Acetyl-D-glucosamine in the cytosol. chitobiose N-acetylglucosaminohydrolase (EC 3.2.1.52), encoded by ASA_RS14175 and ASA_RS14095. KEGG R00022.
- Acetyl-CoA + D-Glucosamine1-phosphate → CoA + H+ + N-Acetyl-D-glucosamine1-phosphate in the cytosol. Acetyl-CoA:D-glucosamine-1-phosphate N-acetyltransferase (EC 2.3.1.157), encoded by ASA_RS21515. KEGG R05332.
- UTP + N-Acetyl-D-glucosamine1-phosphate ⇌ PPi + UDP-N-acetylglucosamine in the cytosol. UTP:N-acetyl-alpha-D-glucosamine-1-phosphate uridylyltransferase (EC 2.7.7.23), encoded by ASA_RS21515. KEGG R00416.
- UDP-N-acetylglucosamine ⇌ UDP-N-acetyl-D-galactosamine in the cytosol. UDP-N-acetyl-D-glucosamine 4-epimerase (EC 5.1.3.2, 5.1.3.7), encoded by ASA_RS07300 and ASA_RS11955 and ASA_RS01180 and ASA_RS15995. KEGG R00418.

Genes: ASA_RS00885, ASA_RS07300, ASA_RS11955, ASA_RS01180, ASA_RS15995, ASA_RS14110, ASA_RS00875, ASA_RS14105, ASA_RS01460, ASA_RS01625, ASA_RS14175, ASA_RS14095, ASA_RS21515, ASA_RS05110